Generated by homology with MetaCyc database (JunGeng/Microbiota-D3): dTDP-L-rhamnose biosynthesis
Organism: Thomasclavelia ramosa DSM 1402
3 reactions and 3 genes.

1. glucose-1-phosphate thymidylyltransferase;dTDP-glucose pyrophosphorylase, EC 2.7.7.24
   alpha-D-glucopyranose 1-phosphate + H+ + dTTP => dTDP-alpha-D-glucose + diphosphate  (system)
   Genes: rfbA

2. dTDP-glucose 4,6-dehydratase;dTDP-D-glucose 4,6-dehydratase;dTDP-glucose-4,6-dehydratase, EC 4.2.1.46
   dTDP-alpha-D-glucose => dTDP-4-dehydro-6-deoxy-alpha-D-glucopyranose + H2O  (system)
   Genes: WP_003535401.1

3. dTDP-4-dehydro-6-deoxy-alpha-D-glucose 3,5-epimerase;dTDP-4-dehydrorhamnose 3,5-epimerase;dTDP-4-keto-6-deoxyglucose 3,5-epimerase;dTDP-4-dehydro-6-deoxy-glucose-3,5-epimerase;dTDP-alpha-L-rhamnose synthase, EC 5.1.3.13
   dTDP-4-dehydro-6-deoxy-alpha-D-glucopyranose => dTDP-4-dehydro-beta-L-rhamnose  (system)
   Genes: rfbC

Genes: rfbA, WP_003535401.1, rfbC